One subsystem of AGORA2 Ruminococcus bromii L2 63, a genome-scale metabolic model of Ruminococcus bromii L2 63, version 2.01: 11 reactions and 14 genes.

1. S-adenosylhomocysteine nucleosidase reversible, EC 3.2.2.9
   S-Adenosyl-L-homocysteine + H2O <-> Adenine + S-Ribosyl-L-homocysteine  (cytosol)
   Genes: 657321.5.peg.1479
   MetaNetX MNXR579

2. S-ribosylhomocysteine cleavage enzyme, EC 4.4.1.21
   S-Ribosyl-L-homocysteine -> 4,5-dihydroxy-2,3-pentanedione + L-homocysteine  (cytosol)
   Genes: 657321.5.peg.1879
   MetaNetX MNXR4623

3. O-Acetyl-L-homoserine acetate-lyase, EC 2.5.1.49
   O-Acetyl-L-homoserine + Reduced thioredoxin + thiosulfate(2-) <-> Acetate + H+ + L-homocysteine + Sulfite + Oxidized thioredoxin  (cytosol)
   Genes: 657321.5.peg.1210 or 657321.5.peg.187 or 657321.5.peg.2082
   MetaNetX MNXR93985

4. cysteine synthase (Thiosulfate), EC 2.5.1.47
   O-Acetyl-L-serine + Reduced thioredoxin + thiosulfate(2-) <-> Acetate + L-cysteine + H+ + Sulfite + Oxidized thioredoxin  (cytosol)
   Genes: 657321.5.peg.188
   MetaNetX MNXR82091

5. Cystathionine Beta-Synthase, EC 4.2.1.22
   L-homocysteine + L-serine -> L-cystathionine + H2O  (cytosol)
   Genes: 657321.5.188_5.peg
   Rhea 10115; KEGG R01290; MetaNetX MNXR97019

6. Methionine Synthase, EC 2.1.1.13
   5-Methyltetrahydrofolate + L-homocysteine -> H+ + L-methionine + 5,6,7,8-Tetrahydrofolate  (cytosol)
   Genes: 657321.5.1645.peg
   Rhea 11175; KEGG R00946; MetaNetX MNXR101481

7. Methionine Adenosyltransferase, EC 2.5.1.6
   ATP + H2O + L-methionine -> S-Adenosyl-L-methionine + phosphate + Diphosphate  (cytosol)
   Genes: 657321.5.peg.168
   Rhea 21083; KEGG R00177; MetaNetX MNXR101407

8. homoserine O-trans-acetylase, EC 2.3.1.31
   Acetyl-CoA + L-homoserine <-> O-Acetyl-L-homoserine + CoA  (cytosol)
   Genes: 657321.5.1776.peg
   MetaNetX MNXR3046

9. Serine acetyltransferase (EC 2.3.1.30)
   Acetyl-CoA + L-serine -> O-Acetyl-L-serine + CoA  (cytosol)
   Genes: 657321.5.1002_4.peg or 657321.5.140_1.peg or 657321.5.1658_1.peg or 657321.5.1888_1.peg
   MetaNetX MNXR4808

10. cysteine synthase, EC 2.5.1.47
   O-Acetyl-L-serine + Hydrogen sulfide -> Acetate + L-cysteine + H+  (cytosol)
   Genes: 657321.5.188_5.peg
   MetaNetX MNXR30965

11. O-succinylhomoserine lyase (H2S), irreversible, EC 4.2.99.9
   Hydrogen sulfide + O-Succinyl-L-homoserine -> H+ + L-homocysteine + Succinate  (cytosol)
   Genes: 657321.5.peg.1210 or 657321.5.peg.187 or 657321.5.peg.2082
   MetaNetX MNXR32404

Genes: 657321.5.peg.1479, 657321.5.peg.1210, 657321.5.peg.187, 657321.5.peg.2082, 657321.5.188_5.peg, 657321.5.peg.188, 657321.5.1776.peg, 657321.5.peg.168, 657321.5.1645.peg, 657321.5.peg.1879, 657321.5.1002_4.peg, 657321.5.140_1.peg, 657321.5.1658_1.peg, 657321.5.1888_1.peg

Subsystem: Methionine and cysteine metabolism